Metabolic pathways - Rhizobium leguminosarum bv. trifolii CB782 (part 6 of 10)
KEGG pathway rlu01100
Organism: Rhizobium leguminosarum bv. trifolii CB782 (Prokaryotes > Bacteria > Alphaproteobacteria > Rhizobium)
Projected from a reference pathway through KEGG orthologs, so not all of it need apply to this organism.

Further reactions:
  Catechol <=> 2-Hydroxymuconate semialdehyde. Catechol + Oxygen <=> 2-Hydroxymuconate semialdehyde (R00816, EC 1.13.11.2). Catalysed by catechol 2,3-dioxygenase: RLEG12_15665.
  4-Methylcatechol <=> 2-Hydroxy-5-methyl-cis,cis-muconic semialdehyde. 4-Methylcatechol + Oxygen <=> 2-Hydroxy-5-methyl-cis,cis-muconic semialdehyde (R05295, EC 1.13.11.2). Catalysed by catechol 2,3-dioxygenase: RLEG12_15665.
  Pyruvate <=> Oxaloacetate. ATP + Pyruvate + HCO3- <=> ADP + Orthophosphate + Oxaloacetate (R00344, EC 6.4.1.1). Catalysed by pyruvate carboxylase: RLEG12_30790.
  Acetoacetyl-CoA <=> (R)-3-Hydroxybutanoyl-CoA. (R)-3-Hydroxybutanoyl-CoA + NADP+ <=> Acetoacetyl-CoA + NADPH + H+ (R01977, EC 1.1.1.36). Catalysed by acetoacetyl-CoA reductase: RLEG12_30700.
  (2S)-Ethylmalonyl-CoA <=> (2R)-Ethylmalonyl-CoA (R09979, EC 5.1.99.1). Catalysed by methylmalonyl-CoA/ethylmalonyl-CoA epimerase: RLEG12_17465.
  2-Oxoglutarate <=> L-Glutamate. L-Glutamate + NADP+ + H2O <=> 2-Oxoglutarate + Ammonia + NADPH + H+ (R00248, EC 1.4.1.13, 1.4.1.4). Catalysed by glutamate dehydrogenase (NADP+): RLEG12_00635; glutamate synthase (NADPH) large chain: RLEG12_28005; glutamate synthase (NADPH) small chain: gltD (RLEG12_28000).
  5'-Methylthioadenosine <=> 5-Methylthio-D-ribose. 5'-Methylthioadenosine + H2O <=> Adenine + 5-Methylthio-D-ribose (R01401, EC 3.2.2.9). Catalysed by adenosylhomocysteine nucleosidase: RLEG12_32840.
  5'-Methylthioadenosine <=> S-Methyl-5-thio-D-ribose 1-phosphate. 5'-Methylthioadenosine + Orthophosphate <=> Adenine + S-Methyl-5-thio-D-ribose 1-phosphate (R01402, EC 2.4.2.28). Catalysed by purine-nucleoside/S-methyl-5'-thioadenosine phosphorylase / adenosine deaminase: RLEG12_25005.
  4-Methylthio-2-oxobutanoic acid <=> L-Methionine. 4-Methylthio-2-oxobutanoic acid + L-Glutamate <=> L-Methionine + 2-Oxoglutarate (R07396, EC 2.6.1.57). Catalysed by aromatic-amino-acid transaminase: RLEG12_03980.
  Geranylgeranyl diphosphate <=> Prephytoene diphosphate. 2 Geranylgeranyl diphosphate <=> Diphosphate + Prephytoene diphosphate (R02065, EC 2.5.1.32). Catalysed by 15-cis-phytoene synthase: RLEG12_18950.
  Prephytoene diphosphate <=> 15-cis-Phytoene. Prephytoene diphosphate <=> Diphosphate + 15-cis-Phytoene (R04218, EC 2.5.1.32). Catalysed by 15-cis-phytoene synthase: RLEG12_18950.
  (5S,6S)-6-Amino-5-hydroxycyclohexa-1,3-diene-1-carboxylate <=> (1R,6S)-6-Amino-5-oxocyclohex-2-ene-1-carboxylate (R09707, EC 5.3.3.17). Catalysed by trans-2,3-dihydro-3-hydroxyanthranilate isomerase: RLEG12_23490, RLEG12_27710.
  Hydroxypyruvate <=> D-Glycerate. D-Glycerate + NAD+ <=> Hydroxypyruvate + NADH + H+ (R01388, EC 1.1.1.26, 1.1.1.81). Catalysed by glyoxylate reductase: RLEG12_32010; glyoxylate/hydroxypyruvate reductase: RLEG12_05275, RLEG12_08615, RLEG12_09655, RLEG12_32230.
  D-Glycerate <=> 2-Phospho-D-glycerate. D-Glycerate + ATP <=> 2-Phospho-D-glycerate + ADP (R08572, EC 2.7.1.165). Catalysed by glycerate 2-kinase: RLEG12_18455.
  2-Phosphoglycolate <=> Glycolate. 2-Phosphoglycolate + H2O <=> Glycolate + Orthophosphate (R01334, EC 3.1.3.18). Catalysed by phosphoglycolate phosphatase: RLEG12_13820, RLEG12_20725, RLEG12_21500.
  Glycolate + Oxygen <=> Glyoxylate + Hydrogen peroxide (R00475, EC 1.1.3.15). Catalysed by glycolate dehydrogenase FAD-linked subunit: RLEG12_13640; glycolate dehydrogenase FAD-binding subunit: RLEG12_13645; glycolate dehydrogenase iron-sulfur subunit: RLEG12_13650.
  Hydroxypyruvate <=> D-Glycerate. D-Glycerate + NADP+ <=> Hydroxypyruvate + NADPH + H+ (R01392, EC 1.1.1.79, 1.1.1.81). Catalysed by glyoxylate/hydroxypyruvate reductase: RLEG12_05275, RLEG12_08615, RLEG12_09655, RLEG12_32230.
  Demethylmenaquinol <=> Menaquinol. Demethylmenaquinol + S-Adenosyl-L-methionine <=> Menaquinol + S-Adenosyl-L-homocysteine (R09736, EC 2.1.1.163). Catalysed by demethylmenaquinone methyltransferase / 2-methoxy-6-polyprenyl-1,4-benzoquinol methylase: RLEG12_33220.
  Xylitol <=> D-Xylulose. Xylitol + NAD+ <=> D-Xylulose + NADH + H+ (R01896, EC 1.1.1.9). Catalysed by D-xylulose reductase: RLEG12_00990, RLEG12_02890.
  D-Xylulose <=> D-Xylulose 5-phosphate. ATP + D-Xylulose <=> ADP + D-Xylulose 5-phosphate (R01639, EC 2.7.1.17). Catalysed by xylulokinase: RLEG12_28460.
  trans-Cinnamate <=> cis-3-(3-Carboxyethenyl)-3,5-cyclohexadiene-1,2-diol. trans-Cinnamate + Oxygen + NADH + H+ <=> cis-3-(3-Carboxyethenyl)-3,5-cyclohexadiene-1,2-diol + NAD+ (R06783, EC 1.14.12.19). Catalysed by 3-phenylpropionate/trans-cinnamate dioxygenase ferredoxin reductase component: RLEG12_01515, RLEG12_16290, RLEG12_23020; 3-phenylpropionate/trans-cinnamate dioxygenase ferredoxin component: RLEG12_01510, RLEG12_23015.
  trans-3-Hydroxycinnamate <=> trans-2,3-Dihydroxycinnamate. trans-3-Hydroxycinnamate + Oxygen + NADH + H+ <=> trans-2,3-Dihydroxycinnamate + H2O + NAD+ (R06787, EC 1.14.13.127). Catalysed by 3-(3-hydroxy-phenyl)propionate hydroxylase: RLEG12_08535.
  4-Methylbenzyl alcohol <=> p-Tolualdehyde. 4-Methylbenzyl alcohol + NAD+ <=> p-Tolualdehyde + NADH + H+ (R05282, EC 1.1.1.90). Catalysed by aryl-alcohol dehydrogenase: RLEG12_10855.
  2-Methylbenzyl alcohol <=> 2-Methylbenzaldehyde. 2-Methylbenzyl alcohol + NAD+ <=> 2-Methylbenzaldehyde + NADH + H+ (R05348, EC 1.1.1.90). Catalysed by aryl-alcohol dehydrogenase: RLEG12_10855.
  3-Methylbenzyl alcohol <=> 3-Methylbenzaldehyde. 3-Methylbenzyl alcohol + NAD+ <=> 3-Methylbenzaldehyde + NADH + H+ (R05347, EC 1.1.1.90). Catalysed by aryl-alcohol dehydrogenase: RLEG12_10855.
  (GlcA)2 (GlcN)1 (GlcNAc)1 (LIdoA)1 (S)3 <=> (GlcA)2 (GlcN)1 (GlcNAc)1 (S)3. G13035 + H2O <=> G13036 + L-Iduronic acid (R07813, EC 3.2.1.76). Catalysed by L-iduronidase: RLEG12_05110.
  5-Carboxy-2-pentenoyl-CoA <=> (3S)-3-Hydroxyadipyl-CoA. 5-Carboxy-2-pentenoyl-CoA + H2O <=> (3S)-3-Hydroxyadipyl-CoA (R06942, EC 4.2.1.17). Catalysed by enoyl-CoA hydratase: RLEG12_33230; 3-hydroxyacyl-CoA dehydrogenase / enoyl-CoA hydratase / 3-hydroxybutyryl-CoA epimerase: RLEG12_12405.
  (3S)-3-Hydroxyadipyl-CoA <=> 3-Oxoadipyl-CoA. (3S)-3-Hydroxyadipyl-CoA + NAD+ <=> 3-Oxoadipyl-CoA + NADH + H+ (R06941, EC 1.1.1.157, 1.1.1.35). Catalysed by 3-hydroxybutyryl-CoA dehydrogenase: RLEG12_29245; 3-hydroxyacyl-CoA dehydrogenase / enoyl-CoA hydratase / 3-hydroxybutyryl-CoA epimerase: RLEG12_12405.
  Coproporphyrin III <=> Fe-coproporphyrin III. Fe-coproporphyrin III + 2 H+ <=> Coproporphyrin III + Fe2+ (R11329, EC 4.99.1.9). Catalysed by protoporphyrin/coproporphyrin ferrochelatase: hemH.
  L-Formylkynurenine <=> L-Kynurenine. L-Formylkynurenine + H2O <=> Formate + L-Kynurenine (R01959, EC 3.5.1.9). Catalysed by arylformamidase: RLEG12_11145.
  Oxaloacetate <=> Phosphoenolpyruvate. ATP + Oxaloacetate <=> ADP + Phosphoenolpyruvate + CO2 (R00341, EC 4.1.1.49). Catalysed by phosphoenolpyruvate carboxykinase (ATP): RLEG12_31460.
  L-Galactose <=> L-Galactono-1,4-lactone. L-Galactose + NAD+ <=> L-Galactono-1,4-lactone + NADH + H+ (R07675, EC 1.1.1.122). Catalysed by D-threo-aldose 1-dehydrogenase: RLEG12_12045.
  Oxaloacetate <=> L-Aspartate. L-Aspartate + 2-Oxoglutarate <=> Oxaloacetate + L-Glutamate (R00355, EC 2.6.1.1). Catalysed by aspartate aminotransferase: RLEG12_05755, RLEG12_24890.
  Glycine <=> 5-Aminolevulinate. Succinyl-CoA + Glycine <=> 5-Aminolevulinate + CoA + CO2 (R00830, EC 2.3.1.37). Catalysed by 5-aminolevulinate synthase: RLEG12_29565.
  Sirohydrochlorin <=> Siroheme. Siroheme + 2 H+ <=> Fe2+ + Sirohydrochlorin (R02864, EC 4.99.1.4). Catalysed by uroporphyrin-III C-methyltransferase / precorrin-2 dehydrogenase / sirohydrochlorin ferrochelatase: RLEG12_19615.
  N-Acetyl-L-citrulline <=> L-Citrulline. N-Acetyl-L-citrulline + H2O <=> Acetate + L-Citrulline (R09107, EC 3.5.1.16). Catalysed by acetylornithine deacetylase: RLEG12_05280, RLEG12_09650.
  Anthraniloyl-CoA <=> 2-Methylquinolin-4-ol. Anthraniloyl-CoA + 2 Malonyl-CoA <=> 2-Methylquinolin-4-ol + 3 CO2 + 3 CoA (R12049, EC 2.3.1.-). Catalysed by acyl carrier protein: RLEG12_16630.
  Indoleglycerol phosphate <=> Indole. Indoleglycerol phosphate <=> Indole + D-Glyceraldehyde 3-phosphate (R02340, EC 4.2.1.20). Catalysed by tryptophan synthase alpha chain: trpA; tryptophan synthase beta chain: RLEG12_31380.
  Nitrogen <=> Ammonia. 16 ATP + Nitrogen + 8 Reduced ferredoxin + 8 H+ + 16 H2O <=> 16 Orthophosphate + 16 ADP + 8 Oxidized ferredoxin + 2 Ammonia + Hydrogen (R05185, EC 1.18.6.1). Catalysed by nitrogenase molybdenum-iron protein alpha chain: RLEG12_00330; nitrogenase iron protein NifH: nifH (RLEG12_00325); nitrogenase molybdenum-iron protein beta chain: RLEG12_00345.
  Acetate <=> Acetyl phosphate. ATP + Acetate <=> ADP + Acetyl phosphate (R00315, EC 2.7.2.1). Catalysed by acetate kinase: RLEG12_27375.
  Acetate <=> Acetyl-CoA. ATP + Acetate + CoA <=> AMP + Diphosphate + Acetyl-CoA (R00235, EC 6.2.1.1). Catalysed by acetyl-CoA synthetase: RLEG12_09890, RLEG12_29140, RLEG12_31200.
  L-Gulonate <=> L-Gulono-1,4-lactone. L-Gulono-1,4-lactone + H2O <=> L-Gulonate (R02933, EC 3.1.1.17). Catalysed by gluconolactonase: RLEG12_02425, RLEG12_05485, RLEG12_28745.
  5,10-Methylenetetrahydrofolate <=> 5-Methyltetrahydrofolate. 5-Methyltetrahydrofolate + NAD+ <=> 5,10-Methylenetetrahydrofolate + NADH + H+ (R07168, EC 1.5.1.54). Catalysed by methylenetetrahydrofolate reductase (NADH): metF (RLEG12_24200).
  L-4-Hydroxyphenylglycine + L-Arginine + L-Serine <=> Nocardicin G. 5 ATP + 3 L-4-Hydroxyphenylglycine + L-Arginine + L-Serine + H2O <=> 5 AMP + 5 Diphosphate + Nocardicin G + L-4-Hydroxyphenylglycyl-L-arginine (R10880). Catalysed by MbtH protein: RLEG12_10330.
  5-Aminopentanal <=> 5-Aminopentanoate. 5-Aminopentanal + NAD+ + H2O <=> 5-Aminopentanoate + NADH + H+ (R12215, EC 1.2.1.19). Catalysed by aminobutyraldehyde dehydrogenase: RLEG12_28540.
  Thiamin monophosphate <=> Thiamine. Thiamin monophosphate + H2O <=> Thiamine + Orthophosphate (R02135, EC 3.1.3.1). Catalysed by alkaline phosphatase: RLEG12_31115.
  Thiamine <=> Thiamin diphosphate. ATP + Thiamine <=> AMP + Thiamin diphosphate (R00619, EC 2.7.6.2). Catalysed by thiamine pyrophosphokinase: RLEG12_30645.
  2-trans,6-trans-Farnesal <=> Farnesoic acid. 2-trans,6-trans-Farnesal + NAD+ + H2O <=> Farnesoic acid + NADH + H+ (R08146, EC 1.2.1.3). Catalysed by aldehyde dehydrogenase (NAD+): RLEG12_05255, RLEG12_08565, RLEG12_09640, RLEG12_09805.
  Maleic acid <=> Fumarate (R01087, EC 5.2.1.1). Catalysed by maleate isomerase: RLEG12_04760.
  L-Threonine <=> 2-Oxobutanoate. L-Threonine <=> 2-Oxobutanoate + Ammonia (R00996, EC 4.3.1.19). Catalysed by threonine dehydratase: eutB, RLEG12_09810, RLEG12_18250, RLEG12_27850; L-serine/L-threonine ammonia-lyase: RLEG12_31080.
  (Gal)1 (GlcNAc)2 (S)1 <=> (Gal)1 (GlcNAc)1 (S)1. G13074 + H2O <=> G01391 + N-Acetyl-D-glucosamine (R07809, EC 3.2.1.52). Catalysed by hexosaminidase: RLEG12_02155, RLEG12_28655.
  (Gal)1 (GlcNAc)2 (S)2 <=> (Gal)1 (GlcNAc)1 (S)1. G13073 + H2O <=> G01391 + N-Acetyl-D-glucosamine 6-sulfate (R07810, EC 3.2.1.52). Catalysed by hexosaminidase: RLEG12_02155, RLEG12_28655.
  S-Adenosyl-L-homocysteine <=> S-Ribosyl-L-homocysteine. S-Adenosyl-L-homocysteine + H2O <=> S-Ribosyl-L-homocysteine + Adenine (R00194, EC 3.2.2.9). Catalysed by adenosylhomocysteine nucleosidase: RLEG12_32840.
  7,8-Dihydroneopterin 3'-triphosphate <=> 6-Pyruvoyltetrahydropterin. 7,8-Dihydroneopterin 3'-triphosphate <=> 6-Pyruvoyltetrahydropterin + Triphosphate (R04286, EC 4.2.3.12). Catalysed by 6-pyruvoyltetrahydropterin/6-carboxytetrahydropterin synthase: RLEG12_28785.
  [5-(Aminomethyl)furan-3-yl]methyl phosphate <=> [5-(Aminomethyl)furan-3-yl]methyl diphosphate. [5-(Aminomethyl)furan-3-yl]methyl phosphate + ATP <=> [5-(Aminomethyl)furan-3-yl]methyl diphosphate + ADP (R11039, EC 2.7.4.31). Catalysed by 5-(aminomethyl)-3-furanmethanol phosphate kinase: RLEG12_00810.
  Ammonia <=> L-Glutamine. ATP + L-Glutamate + Ammonia <=> ADP + Orthophosphate + L-Glutamine (R00253, EC 6.3.1.2). Catalysed by glutamine synthetase: RLEG12_01965, RLEG12_13195, RLEG12_16105, glnA (RLEG12_20005), RLEG12_24280, RLEG12_25450.
  (2R)-3-Sulfolactate <=> 3-Sulfopyruvate. (2R)-3-Sulfolactate + NAD+ <=> 3-Sulfopyruvate + NADH + H+ (R07136, EC 1.1.1.37). Catalysed by malate dehydrogenase: RLEG12_29865.
  N(gamma)-Acetyldiaminobutyrate <=> Ectoine. N(gamma)-Acetyldiaminobutyrate <=> H2O + Ectoine (R06979, EC 4.2.1.108). Catalysed by L-ectoine synthase: RLEG12_14220.
  Propanoyl-CoA <=> Propenoyl-CoA. Electron-transferring flavoprotein + Propanoyl-CoA <=> Reduced electron-transferring flavoprotein + Propenoyl-CoA (R04432, EC 1.3.8.1). Catalysed by butyryl-CoA dehydrogenase: RLEG12_05200.
  3-Oxopropanoate <=> Acetyl-CoA. 3-Oxopropanoate + CoA + NAD+ <=> Acetyl-CoA + CO2 + NADH + H+ (R00705, EC 1.2.1.18, 1.2.1.27). Catalysed by malonate-semialdehyde dehydrogenase (acetylating) / methylmalonate-semialdehyde dehydrogenase: RLEG12_13340.
  3-Oxopropanoate <=> Acetyl-CoA. 3-Oxopropanoate + CoA + NADP+ <=> Acetyl-CoA + CO2 + NADPH + H+ (R00706, EC 1.2.1.18). Catalysed by malonate-semialdehyde dehydrogenase (acetylating) / methylmalonate-semialdehyde dehydrogenase: RLEG12_13340.
  O-Phospho-L-homoserine <=> L-Threonine. O-Phospho-L-homoserine + H2O <=> L-Threonine + Orthophosphate (R01466, EC 4.2.3.1). Catalysed by threonine synthase: RLEG12_14505.
  Reduced FMN <=> FMN. Reduced FMN + NAD+ <=> FMN + NADH + H+ (R05705, EC 1.5.1.36). Catalysed by flavin-dependent trigonelline monooxygenase, reductase component: RLEG12_04940, RLEG12_08650.
  5-Carboxymethyl-2-hydroxymuconate <=> 5-Carboxy-2-oxohept-3-enedioate (R04379, EC 5.3.3.10). Catalysed by 5-carboxymethyl-2-hydroxymuconate isomerase: RLEG12_21045.
  (GalNAc)2 (GlcA)1 (LIdoA)1 (S)2 <=> (GalNAc)2 (GlcA)1 (S)2. G13042 + H2O <=> G12336 + L-Iduronic acid (R07822, EC 3.2.1.76). Catalysed by L-iduronidase: RLEG12_05110.
  D-Galacturonate <=> D-Tagaturonate (R01983, EC 5.3.1.12). Catalysed by glucuronate isomerase: RLEG12_31755.
  Acetoacetate <=> (R)-3-Hydroxybutanoate. (R)-3-Hydroxybutanoate + NAD+ <=> Acetoacetate + NADH + H+ (R01361, EC 1.1.1.30). Catalysed by 3-hydroxybutyrate dehydrogenase: RLEG12_25570.
  3-Aminopropanal <=> beta-Alanine. 3-Aminopropanal + NAD+ + H2O <=> beta-Alanine + NADH + H+ (R00904, EC 1.2.1.3). Catalysed by aldehyde dehydrogenase (NAD+): RLEG12_05255, RLEG12_08565, RLEG12_09640, RLEG12_09805.
  UDP-N-acetyl-alpha-D-glucosamine <=> UDP-N-acetyl-2-amino-2-deoxy-D-glucuronate. UDP-N-acetyl-alpha-D-glucosamine + 2 NAD+ + H2O <=> UDP-N-acetyl-2-amino-2-deoxy-D-glucuronate + 2 NADH + 2 H+ (R00421, EC 1.1.1.136). Catalysed by UDP-N-acetyl-D-glucosamine dehydrogenase: RLEG12_03605.
  1D-myo-Inositol 3-phosphate <=> myo-Inositol. 1D-myo-Inositol 3-phosphate + H2O <=> myo-Inositol + Orthophosphate (R01187, EC 3.1.3.25). Catalysed by myo-inositol-1(or 4)-monophosphatase: RLEG12_06580, RLEG12_06690, RLEG12_10120, RLEG12_13805, RLEG12_27780.
  Glycerone <=> Glycerone phosphate. ATP + Glycerone <=> ADP + Glycerone phosphate (R01011, EC 2.7.1.29). Catalysed by glycerone kinase: RLEG12_22370.
  gamma-L-Glutamylputrescine <=> gamma-Glutamyl-gamma-aminobutyraldehyde. gamma-L-Glutamylputrescine + H2O + Oxygen <=> gamma-Glutamyl-gamma-aminobutyraldehyde + Ammonia + Hydrogen peroxide (R07415, EC 1.4.3.-). Catalysed by gamma-glutamylputrescine oxidase: RLEG12_13190.
  6-Phospho-D-gluconate <=> 2-Dehydro-3-deoxy-6-phospho-D-gluconate. 6-Phospho-D-gluconate <=> 2-Dehydro-3-deoxy-6-phospho-D-gluconate + H2O (R02036, EC 4.2.1.12). Catalysed by phosphogluconate dehydratase: RLEG12_13175.
  Sulfate <=> Adenylyl sulfate. ATP + Sulfate <=> Diphosphate + Adenylyl sulfate (R00529, EC 2.7.7.4). Catalysed by sulfate adenylyltransferase subunit 1: RLEG12_15195; sulfate adenylyltransferase subunit 2: RLEG12_15200.
  3'-Phosphoadenylyl sulfate <=> Sulfite. Thioredoxin + 3'-Phosphoadenylyl sulfate <=> Thioredoxin disulfide + Sulfite + Adenosine 3',5'-bisphosphate (R02021, EC 1.8.4.8). Catalysed by phosphoadenosine phosphosulfate reductase: RLEG12_15205.
  Sulfite <=> Hydrogen sulfide. Hydrogen sulfide + 3 NADP+ + 3 H2O <=> Sulfite + 3 NADPH + 3 H+ (R00858, EC 1.8.1.2). Catalysed by sulfite reductase (NADPH) hemoprotein beta-component: RLEG12_19625.
  1-Acyl-sn-glycerol 3-phosphate <=> Phosphatidate. Phosphatidate + CoA <=> 1-Acyl-sn-glycerol 3-phosphate + Acyl-CoA (R02241, EC 2.3.1.51). Catalysed by 1-acyl-sn-glycerol-3-phosphate acyltransferase: RLEG12_29310.
  3-(Methylthio)propanoyl-CoA <=> 3-(Methylthio)acryloyl-CoA. 3-(Methylthio)propanoyl-CoA + Acceptor <=> 3-(Methylthio)acryloyl-CoA + Reduced acceptor (R11130, EC 1.3.99.41). Catalysed by 3-(methylsulfanyl)propanoyl-CoA dehydrogenase: RLEG12_12390, RLEG12_14140.
  Prephenate <=> 3-(4-Hydroxyphenyl)pyruvate. Prephenate + NAD+ <=> 3-(4-Hydroxyphenyl)pyruvate + CO2 + NADH + H+ (R01728, EC 1.3.1.12). Catalysed by cyclohexadieny/prephenate dehydrogenase: RLEG12_29330.
  Benzyl alcohol <=> Benzaldehyde. Benzyl alcohol + NAD+ <=> Benzaldehyde + NADH + H+ (R01763, EC 1.1.1.90). Catalysed by aryl-alcohol dehydrogenase: RLEG12_10855.
  L-Arogenate <=> L-Phenylalanine. L-Arogenate <=> L-Phenylalanine + H2O + CO2 (R00691, EC 4.2.1.51). Catalysed by prephenate dehydratase: RLEG12_31980.
  UDP-glucose <=> UDP-6-sulfoquinovose. UDP-glucose + Sulfite <=> UDP-6-sulfoquinovose + H2O (R05775, EC 3.13.1.1). Catalysed by UDP-sulfoquinovose synthase: RLEG12_27520.
  UDP-glucuronate <=> UDP-D-galacturonate (R01385, EC 5.1.3.6). Catalysed by UDP-glucuronate 4-epimerase: RLEG12_08390, RLEG12_26230.
  Hexadecanoic acid <=> Palmitoyl-CoA. ATP + Hexadecanoic acid + CoA <=> AMP + Palmitoyl-CoA + Diphosphate (R01280, EC 6.2.1.3). Catalysed by long-chain-fatty-acid---CoA ligase: RLEG12_11965.
  Ubiquinone + NADH + H+ => Ubiquinol + NAD+. Ubiquinone + NADH + H+ + 4 H+ <=> Ubiquinol + NAD+ + 4 H+ (R11945, EC 7.1.1.2). Catalysed by NADH-quinone oxidoreductase subunit A: RLEG12_17375, RLEG12_28950; NADH-quinone oxidoreductase subunit B: RLEG12_17380, RLEG12_28955; NADH-quinone oxidoreductase subunit C: RLEG12_17385, RLEG12_28960; NADH-quinone oxidoreductase subunit D: RLEG12_17390, RLEG12_28965; NADH-quinone oxidoreductase subunit E: RLEG12_17400, RLEG12_17410, RLEG12_28970; NADH-quinone oxidoreductase subunit F: RLEG12_17405, RLEG12_28975; NADH-quinone oxidoreductase subunit G: RLEG12_17415, RLEG12_28980; NADH-quinone oxidoreductase subunit H: RLEG12_17420, RLEG12_28995; NADH-quinone oxidoreductase subunit I: RLEG12_17425, RLEG12_28990; NADH-quinone oxidoreductase subunit J: RLEG12_17430, RLEG12_28915; NADH-quinone oxidoreductase subunit K: RLEG12_17435, RLEG12_28920; NADH-quinone oxidoreductase subunit L: RLEG12_17440; NADH-quinone oxidoreductase subunit M: RLEG12_17445, RLEG12_28940; NADH-quinone oxidoreductase subunit N: RLEG12_17450, RLEG12_28945.
  D-Ribose 5-phosphate <=> 5-Phospho-alpha-D-ribose 1-diphosphate. ATP + D-Ribose 5-phosphate <=> AMP + 5-Phospho-alpha-D-ribose 1-diphosphate (R01049, EC 2.7.6.1). Catalysed by ribose-phosphate pyrophosphokinase: RLEG12_25020.
  2-Oxoadipate <=> Glutaryl-CoA. 2-Oxoadipate + CoA + NAD+ <=> Glutaryl-CoA + CO2 + NADH + H+ (R01933, EC 1.2.1.-). Catalysed by dihydrolipoyl dehydrogenase: RLEG12_05220, RLEG12_19520, RLEG12_29810; 2-oxoglutarate dehydrogenase E2 component (dihydrolipoamide succinyltransferase): RLEG12_29835.
  3-Dehydroshikimate <=> 3,4-Dihydroxybenzoate. 3-Dehydroshikimate <=> 3,4-Dihydroxybenzoate + H2O (R01627, EC 4.2.1.118). Catalysed by 3-dehydroshikimate dehydratase: RLEG12_03540, RLEG12_05885.
  6-Deoxy-6-sulfo-D-fructose <=> 6-Deoxy-6-sulfo-D-fructose 1-phosphate. ATP + 6-Deoxy-6-sulfo-D-fructose <=> ADP + 6-Deoxy-6-sulfo-D-fructose 1-phosphate (R10970, EC 2.7.1.184). Catalysed by sulfofructose kinase: RLEG12_04590.
  Malonyl-[acyl-carrier protein] + Hexadecanoyl-[acp] <=> 3-Oxostearoyl-[acp]. Hexadecanoyl-[acp] + Malonyl-[acyl-carrier protein] <=> 3-Oxostearoyl-[acp] + Acyl-carrier protein + CO2 (R07762, EC 2.3.1.179, 2.3.1.41). Catalysed by 3-oxoacyl-[acyl-carrier-protein] synthase I: RLEG12_31850; 3-oxoacyl-[acyl-carrier-protein] synthase II: RLEG12_16635, RLEG12_20105, RLEG12_22075, RLEG12_22080.
  3-Oxostearoyl-[acp] <=> (3R)-3-Hydroxyoctadecanoyl-[acyl-carrier protein]. 3-Oxostearoyl-[acp] + NADPH + H+ <=> (3R)-3-Hydroxyoctadecanoyl-[acyl-carrier protein] + NADP+ (R07763, EC 1.1.1.100). Catalysed by 3-oxoacyl-[acyl-carrier protein] reductase: RLEG12_03085, RLEG12_06565, RLEG12_08465, RLEG12_10560, RLEG12_15040, RLEG12_16060, RLEG12_16625, RLEG12_26785, RLEG12_29650.
  (3R)-3-Hydroxyoctadecanoyl-[acyl-carrier protein] <=> (2E)-Octadecenoyl-[acp]. (3R)-3-Hydroxyoctadecanoyl-[acyl-carrier protein] <=> (2E)-Octadecenoyl-[acp] + H2O (R07764, EC 2.3.1.-, 4.2.1.-). Catalysed by 3-hydroxyacyl-[acyl-carrier-protein] dehydratase: RLEG12_19440, RLEG12_22085.
  (2E)-Octadecenoyl-[acp] <=> Octadecanoyl-[acyl-carrier protein]. (2E)-Octadecenoyl-[acp] + NADH + H+ <=> Octadecanoyl-[acyl-carrier protein] + NAD+ (R07765, EC 1.3.1.9). Catalysed by enoyl-[acyl-carrier protein] reductase I: RLEG12_14280, RLEG12_31855.
  Retinol <=> Retinal. Retinol + NAD+ <=> Retinal + NADH + H+ (R02124, EC 1.1.1.1). Catalysed by alcohol dehydrogenase: RLEG12_15485, RLEG12_22070; S-(hydroxymethyl)glutathione dehydrogenase / alcohol dehydrogenase: RLEG12_10930, RLEG12_20685.
  CoA <=> Acyl-carrier protein. CoA + Apo-[acyl-carrier protein] <=> Adenosine 3',5'-bisphosphate + Acyl-carrier protein (R01625, EC 2.7.8.7, 2.7.8.-). Catalysed by holo-[acyl-carrier protein] synthase: RLEG12_16350; 4'-phosphopantetheinyl transferase: RLEG12_10345.
  Pantetheine 4'-phosphate <=> Dephospho-CoA. Dephospho-CoA + H2O <=> Pantetheine 4'-phosphate + AMP (R03036, EC 3.6.1.9). Catalysed by nucleoside triphosphate diphosphatase: RLEG12_19605.
  Acetyl-CoA <=> Malonyl-CoA. Malonyl-CoA <=> Acetyl-CoA + CO2 (R00233, EC 4.1.1.9). Catalysed by malonyl-CoA decarboxylase: RLEG12_04195.
  Acetoacetyl-CoA <=> Acetoacetate. ATP + Acetoacetate + CoA <=> AMP + Diphosphate + Acetoacetyl-CoA (R01357, EC 6.2.1.16). Catalysed by acetoacetyl-CoA synthetase: RLEG12_13270.
  Acetoacetyl-CoA <=> (S)-3-Hydroxybutanoyl-CoA. (S)-3-Hydroxybutanoyl-CoA + NADP+ <=> Acetoacetyl-CoA + NADPH + H+ (R01976, EC 1.1.1.157). Catalysed by 3-hydroxybutyryl-CoA dehydrogenase: RLEG12_29245.
  (S)-3-Hydroxybutanoyl-CoA <=> (R)-3-Hydroxybutanoyl-CoA (R03276, EC 5.1.2.3). Catalysed by 3-hydroxyacyl-CoA dehydrogenase / enoyl-CoA hydratase / 3-hydroxybutyryl-CoA epimerase: RLEG12_12405.
  (R)-3-Hydroxybutanoyl-CoA <=> Poly-beta-hydroxybutyrate. n (R)-3-Hydroxybutanoyl-CoA <=> Poly-beta-hydroxybutyrate + n CoA (R04254, EC 2.3.1.304). Catalysed by poly[(R)-3-hydroxyalkanoate] polymerase subunit PhaC: RLEG12_19170.
  Poly-beta-hydroxybutyrate <=> (R)-3-((R)-3-Hydroxybutanoyloxy)butanoate. Poly-beta-hydroxybutyrate + H2O <=> Poly[(R)-3-hydroxybutanoate]x + (R)-3-((R)-3-Hydroxybutanoyloxy)butanoate (R05118, EC 3.1.1.75). Catalysed by poly(3-hydroxybutyrate) depolymerase: RLEG12_31360.
  3-Oxopropanoate <=> beta-Alanine. L-Alanine + 3-Oxopropanoate <=> Pyruvate + beta-Alanine (R00907, EC 2.6.1.18). Catalysed by beta-alanine--pyruvate transaminase: RLEG12_10500, RLEG12_25380.
  3-Oxopropanoate <=> beta-Alanine. beta-Alanine + 2-Oxoglutarate <=> 3-Oxopropanoate + L-Glutamate (R00908, EC 2.6.1.19). Catalysed by 4-aminobutyrate aminotransferase: RLEG12_31770; 4-aminobutyrate aminotransferase / (S)-3-amino-2-methylpropionate transaminase / 5-aminovalerate transaminase: RLEG12_08605.
  Methylmalonate <=> (R)-Methylmalonyl-CoA. Methylmalonate + CoA + ATP <=> (R)-Methylmalonyl-CoA + AMP + Diphosphate (R03383, EC 6.2.1.-). Catalysed by malonyl-CoA/methylmalonyl-CoA synthetase: RLEG12_04200.
  Propanoyl-CoA <=> Enzyme N6-(S-propyldihydrolipoyl)lysine. Propanoyl-CoA + Enzyme N6-(dihydrolipoyl)lysine <=> CoA + Enzyme N6-(S-propyldihydrolipoyl)lysine (R10998, EC 2.3.1.168). Catalysed by 2-oxoisovalerate dehydrogenase E2 component (dihydrolipoyl transacylase): RLEG12_05215.
  2-Chloro-3-oxoadipate <=> 2,5-Dichloro-4-oxohex-2-enedioate. 2,5-Dichloro-4-oxohex-2-enedioate + 2 NADH + 2 H+ <=> 2-Chloro-3-oxoadipate + Hydrochloric acid + 2 NAD+ (R06848, EC 1.3.1.32). Catalysed by maleylacetate reductase: RLEG12_02385.
  Fumarate <=> L-Aspartate. L-Aspartate <=> Fumarate + Ammonia (R00490, EC 4.3.1.1). Catalysed by aspartate ammonia-lyase: aspA (RLEG12_02475), aspA (RLEG12_09675).
  L-Glutamate <=> L-Glutamine. L-Glutamine + H2O <=> L-Glutamate + Ammonia (R00256, EC 3.5.1.2, 6.3.5.5). Catalysed by glutaminase: RLEG12_21155; carbamoyl-phosphate synthase large subunit: RLEG12_24775; carbamoyl-phosphate synthase small subunit: RLEG12_24735; phosphoribosylformylglycinamidine synthase subunit PurQ / glutaminase: RLEG12_21005.
  L-Glutamate <=> D-Glutamate (R00260, EC 5.1.1.3). Catalysed by glutamate racemase: RLEG12_21170.
  2-Oxoglutarate <=> L-Glutamate. 2 L-Glutamate + NADP+ <=> L-Glutamine + 2-Oxoglutarate + NADPH + H+ (R00114, EC 1.4.1.13). Catalysed by glutamate synthase (NADPH) large chain: RLEG12_28005; glutamate synthase (NADPH) small chain: gltD.
  L-Glutamate <=> (S)-1-Pyrroline-5-carboxylate. (S)-1-Pyrroline-5-carboxylate + NAD+ + 2 H2O <=> L-Glutamate + NADH + H+ (R00707, EC 1.2.1.88). Catalysed by RHH-type transcriptional regulator, proline utilization regulon repressor / proline dehydrogenase / delta 1-pyrroline-5-carboxylate dehydrogenase: putA.
  2-Oxoglutarate <=> L-Glutamate. L-Glutamate + NAD+ + H2O <=> 2-Oxoglutarate + Ammonia + NADH + H+ (R00243, EC 1.4.1.2). Catalysed by glutamate dehydrogenase: RLEG12_31150.
  Glyoxylate <=> Glycolate. Glycolate + NADP+ <=> Glyoxylate + NADPH + H+ (R00465, EC 1.1.1.79). Catalysed by glyoxylate/hydroxypyruvate reductase: RLEG12_05275, RLEG12_08615, RLEG12_09655, RLEG12_32230.
  (4R)-4-Hydroxy-2-oxoglutarate <=> L-erythro-4-Hydroxyglutamate. L-erythro-4-Hydroxyglutamate + 2-Oxoglutarate <=> (4R)-4-Hydroxy-2-oxoglutarate + L-Glutamate (R05052, EC 2.6.1.1). Catalysed by aspartate aminotransferase: RLEG12_05755, RLEG12_24890.
  L-erythro-4-Hydroxyglutamate <=> L-1-Pyrroline-3-hydroxy-5-carboxylate. L-1-Pyrroline-3-hydroxy-5-carboxylate + NAD+ + 2 H2O <=> L-erythro-4-Hydroxyglutamate + NADH + H+ (R04444, EC 1.2.1.88). Catalysed by RHH-type transcriptional regulator, proline utilization regulon repressor / proline dehydrogenase / delta 1-pyrroline-5-carboxylate dehydrogenase: putA.
  L-erythro-4-Hydroxyglutamate <=> L-1-Pyrroline-3-hydroxy-5-carboxylate. L-1-Pyrroline-3-hydroxy-5-carboxylate + NADP+ + 2 H2O <=> L-erythro-4-Hydroxyglutamate + NADPH + H+ (R04445, EC 1.2.1.88). Catalysed by RHH-type transcriptional regulator, proline utilization regulon repressor / proline dehydrogenase / delta 1-pyrroline-5-carboxylate dehydrogenase: putA.
  L-erythro-4-Hydroxyglutamate <=> L-4-Hydroxyglutamate semialdehyde. L-erythro-4-Hydroxyglutamate + NADH + H+ <=> L-4-Hydroxyglutamate semialdehyde + NAD+ + H2O (R05051, EC 1.2.1.88). Catalysed by RHH-type transcriptional regulator, proline utilization regulon repressor / proline dehydrogenase / delta 1-pyrroline-5-carboxylate dehydrogenase: putA.
  (4R)-4-Hydroxy-2-oxoglutarate <=> L-erythro-4-Hydroxyglutamate. D-Aspartate + (4R)-4-Hydroxy-2-oxoglutarate <=> Oxaloacetate + L-erythro-4-Hydroxyglutamate (R05053, EC 2.6.1.21). Catalysed by D-alanine transaminase: RLEG12_19590.
  Glyoxylate <=> Glycolate. Glycolate + Acceptor <=> Glyoxylate + Reduced acceptor (R00476, EC 1.1.99.14). Catalysed by glycolate dehydrogenase FAD-linked subunit: RLEG12_13640; glycolate dehydrogenase FAD-binding subunit: RLEG12_13645; glycolate dehydrogenase iron-sulfur subunit: RLEG12_13650.
  Pyridoxine <=> Pyridoxine phosphate. ATP + Pyridoxine <=> ADP + Pyridoxine phosphate (R01909, EC 2.7.1.35). Catalysed by pyridoxine kinase: RLEG12_31145.
